Cacetobut_824Reg (ErlonMendes/Engenharia-Quimica-MATLAB): Exchange/demand reaction
Organism: Clostridium acetobutylicum ATCC 824
29 reactions.
The model file names no subsystems; reactions are grouped by the subsystem or pathway that their identifiers have in BiGG, VMH, KEGG or MetaCyc, so a group may be only a fragment of its pathway.

Boundary reactions, extracellular, both ways: H+; H2O; Nitrogen.
Boundary reactions, extracellular, enters the system: Fe2+; Sulfate; Phosphate; Ammonium; Magnesium; Potassium; Biotin; a_4abz; Sodium; Chloride.
Boundary reactions, extracellular, leaves the system: Acetate; Hydrogen; Formate; CO2; L-Lactate; actn_R; Butyrate (n-C4:0); Butanol; Ethanol; Acetone; a_2ppoh; D-Lactate; Glycolaldehyde.
Boundary reactions, extracellular, closed by default: L-Asparagine; Cellobiose; Pyruvate.